Pathway: Nucleotide excision repair - Pseudomonas aeruginosa PA38182
KEGG pathway paeu03420
Organism: Pseudomonas aeruginosa PA38182 (Prokaryotes > Bacteria > other Gammaproteobacteria > Pseudomonas)
Derived from the reference map by orthology, which does not show that the pathway is active here.
Only part of this genome's gene assignments is listed here.
Class: Genetic Information Processing > Replication and repair

Genes:
* ligA_1 (BN889_01625): NAD-dependent DNA ligase LigA [K01972; EC 6.5.1.2]
* ligA_2 (BN889_01626): NAD-dependent DNA ligase LigA [K01972; EC 6.5.1.2]
* polA (BN889_06103): DNA polymerase I [K02335; EC 2.7.7.7]
* uvrD (BN889_06049): DNA-dependent helicase II [K03657; EC 5.6.2.4]
* BN889_07162: hypothetical protein [K03657; EC 5.6.2.4]
* uvrB (BN889_06728): excinuclease ABC subunit B [K03702]
* uvrC (BN889_02849): excinuclease ABC subunit C [K03703]
* mfd (BN889_03354): transcription-repair coupling factor [K03723; EC 5.6.2.4]
* BN889_02017: putative DNA helicase [K10844; EC 5.6.2.3]
